Path2Models BMID000000141244: Pentose phosphate pathway
Organism: Salmonella enterica subsp. enterica serovar Typhimurium str. 798
33 reactions and 69 genes.
The model assigns no subsystems; reactions are grouped by the KEGG pathway of their KEGG reaction, so a group may be only a fragment of its pathway. Arrows are two-way because the pipeline did not curate directions.

- D-fructofuranose 1,6-bisphosphate(4-) <-> D-glyceraldehyde 3-phosphate + glycerone phosphate in the intracellular. D-fructose-1,6-bisphosphate D-glyceraldehyde-3-phosphate-lyase (glycerone-phosphate-forming) (EC 4.1.2.13), encoded by UMN798_2312 or UMN798_3336 or MetaCyc_GH9O_692_MONOMER or MetaCyc_GH9O_880_MONOMER or MetaCyc_GH9O_3619_MONOMER or MetaCyc_GH9O_3816_MONOMER or MetaCyc_GH9O_4688_MONOMER or MetaCyc_GH9O_4971_MONOMER or MetaCyc_GH9O_5042_MONOMER.
- pyruvate + D-glyceraldehyde 3-phosphate <-> 2-dehydro-3-deoxy-6-phosphonato-D-gluconate(3-) in the intracellular. 2-dehydro-3-deoxy-D-gluconate-6-phosphate D-glyceraldehyde-3-phosphate-lyase (EC 4.1.2.-, 4.1.2.14), encoded by UMN798_1985 or MetaCyc_GH9O_1283_MONOMER.
- H(+) + 2-dehydro-3-deoxy-6-phosphonato-D-gluconate(3-) + ADP <-> ATP + 2-dehydro-3-deoxy-D-gluconate in the intracellular. ATP:2-dehydro-3-deoxy-D-gluconate 6-phosphotransferase (EC 2.7.1.45), encoded by UMN798_3919 or MetaCyc_GH9O_4476_MONOMER.
- H2O + 2-dehydro-3-deoxy-6-phosphonato-D-gluconate(3-) <-> 6-phosphonatooxy-D-gluconate in the intracellular. 6-Phospho-D-gluconate hydro-lyase(2-dehydro-3-deoxy-6-phospho-D-gluconate-forming) (EC 4.2.1.12), encoded by UMN798_1986 or MetaCyc_GH9O_1282_MONOMER.
- CO(2) + D-ribulose 5-phosphate(2-) + NADPH <-> 6-phosphonatooxy-D-gluconate + NADP(+) in the intracellular. 6-phospho-D-gluconate:NADP+ 2-oxidoreductase (decarboxylating) (EC 1.1.1.-, 1.1.1.44), encoded by UMN798_2248 or MetaCyc_GH9O_949_MONOMER.
- H2O + 6-O-phosphono-D-glucono-1,5-lactone <-> H(+) + 6-phosphonatooxy-D-gluconate in the intracellular. 6-Phospho-D-glucono-1,5-lactone lactonohydrolase (EC 3.1.1.31), encoded by UMN798_0851 or MetaCyc_GH9O_2732_MONOMER.
- H(+) + 6-phosphonatooxy-D-gluconate + ADP <-> ATP + D-gluconate in the intracellular. ATP:D-Gluconate 6-phosphotransferase (EC 2.7.1.12), encoded by UMN798_3845 or UMN798_4855 or MetaCyc_GH9O_4387_MONOMER or MetaCyc_GH9O_5632_MONOMER.
- H(+) + 2-dehydro-D-gluconate + NADPH <-> D-gluconate + NADP(+) in the intracellular. D-gluconate:NADP+ 2-oxidoreductase (EC 1.1.1.215), encoded by UMN798_3960 or MetaCyc_GH9O_4520_MONOMER.
- H(+) + D-gluconate + FAD <-> H(+) + FADH2 + 2-dehydro-D-gluconate in the intracellular. D-Gluconate:(acceptor) 2-oxidoreductase (EC 1.1.99.3), encoded by UMN798_3960.
- H2O + D-glucono-1,5-lactone <-> H(+) + D-gluconate in the intracellular. D-Glucono-1,5-lactone lactonohydrolase (EC 3.1.1.17), no gene assigned.
- H(+) + 6-O-phosphono-D-glucono-1,5-lactone + NADPH <-> NADP(+) + beta-D-glucose 6-phosphate(2-) in the intracellular. D-glucose-6-phosphate:NADP+ 1-oxidoreductase (EC 1.1.1.49), encoded by UMN798_1987 or MetaCyc_GH9O_1280_MONOMER.
- alpha-D-glucose 6-phosphate(2-) <-> beta-D-glucose 6-phosphate(2-) in the intracellular. alpha-D-Glucose 6-phosphate ketol-isomerase (EC 5.1.3.15, 5.3.1.9), encoded by UMN798_2991 or UMN798_4579 or UMN798_1344.
- H(+) + D-glucono-1,5-lactone + NADPH <-> beta-D-glucose + NADP(+) in the intracellular. beta-D-Glucose:NADP+ 1-oxoreductase (EC 1.1.1.119, 1.1.1.47), encoded by MetaCyc_GH9O_207_MONOMER.
- D-glyceraldehyde 3-phosphate + acetaldehyde <-> 2-deoxy-D-ribofuranose 5-phosphate(2-) in the intracellular. 2-deoxy-D-ribose-5-phosphate acetaldehyde-lyase (D-glyceraldehyde-3-phosphate-forming) (EC 4.1.2.4), encoded by UMN798_4940 or MetaCyc_GH9O_5736_MONOMER.
- H(+) + 2-deoxy-D-ribofuranose 5-phosphate(2-) + ADP <-> ATP + Deoxyribose in the intracellular. R02750 (EC 2.7.1.15), encoded by UMN798_4122 or UMN798_4221.
- 2-deoxy-alpha-D-ribose 1-phosphate(2-) <-> 2-deoxy-D-ribofuranose 5-phosphate(2-) in the intracellular. 2-deoxy-D-ribose 1-phosphate 1,5-phosphomutase (EC 5.4.2.7), encoded by UMN798_4942 or MetaCyc_GH9O_5738_MONOMER.
- sedoheptulose 7-phosphate(2-) + D-glyceraldehyde 3-phosphate <-> D-xylulose 5-phosphate(2-) + D-ribose 5-phosphate in the intracellular. Sedoheptulose-7-phosphate:D-glyceraldehyde-3-phosphate glycolaldehyde transferase (EC 2.2.1.1), encoded by UMN798_2526 or UMN798_2527 or UMN798_2670 or UMN798_3344 or MetaCyc_GH9O_476_MONOMER or MetaCyc_GH9O_3825_MONOMER.
- H(+) + AMP + 5-phosphoribosyl diphosphate <-> ATP + D-ribose 5-phosphate in the intracellular. ATP:D-ribose-5-phosphate diphosphotransferase (EC 2.7.6.1), encoded by UMN798_1874 or MetaCyc_GH9O_1444_MONOMER.
- alpha-D-ribose 1-phosphate(2-) <-> D-ribose 5-phosphate in the intracellular. D-Ribose 1,5-phosphomutase (EC 5.4.2.2, 5.4.2.7), encoded by UMN798_4942 or UMN798_0755 or MetaCyc_GH9O_5738_MONOMER.
- H(+) + ADP + D-ribose 5-phosphate <-> ATP + beta-D-ribose in the intracellular. ATP:D-ribose 5-phosphotransferase (EC 2.7.1.15), encoded by UMN798_4122 or UMN798_4221.
- D-ribulose 5-phosphate(2-) <-> D-ribose 5-phosphate in the intracellular. D-ribose-5-phosphate aldose-ketose-isomerase (EC 5.3.1.20, 5.3.1.6), encoded by UMN798_3329 or MetaCyc_GH9O_3808_MONOMER.
- D-xylulose 5-phosphate(2-) <-> D-ribulose 5-phosphate(2-) in the intracellular. D-Ribulose-5-phosphate 3-epimerase (EC 5.1.3.1), encoded by UMN798_3785 or UMN798_4423 or MetaCyc_GH9O_4323_MONOMER.
- D-ribulose 5-phosphate(2-) + formaldehyde <-> D-arabino-hex-3-ulose 6-phosphate(2-) in the intracellular. D-arabino-hex-3-ulose-6-phosphate formaldehyde-lyase (D-ribulose-5-phosphate-forming) (EC 4.1.2.-, 4.1.2.43), encoded by UMN798_2989.
- beta-D-fructofuranose 6-phosphate(2-) <-> D-arabino-hex-3-ulose 6-phosphate(2-) in the intracellular. D-arabino-hex-3-ulose-6-phosphate isomerase (EC 5.3.1.27), encoded by UMN798_2990.
- D-xylulose 5-phosphate(2-) + D-erythrose 4-phosphate(2-) <-> D-glyceraldehyde 3-phosphate + beta-D-fructofuranose 6-phosphate(2-) in the intracellular. D-Fructose 6-phosphate:D-glyceraldehyde-3-phosphate glycolaldehyde transferase (EC 2.2.1.1), encoded by UMN798_2526 or UMN798_2527 or UMN798_2670 or UMN798_3344 or MetaCyc_GH9O_476_MONOMER or MetaCyc_GH9O_3825_MONOMER.
- D-erythrose 4-phosphate(2-) + beta-D-fructofuranose 6-phosphate(2-) <-> sedoheptulose 7-phosphate(2-) + D-glyceraldehyde 3-phosphate in the intracellular. sedoheptulose-7-phosphate:D-glyceraldehyde-3-phosphate glyceronetransferase (EC 2.2.1.2), encoded by UMN798_0006 or UMN798_2669 or MetaCyc_GH9O_7_MONOMER or MetaCyc_GH9O_477_MONOMER.
- H(+) + D-fructofuranose 1,6-bisphosphate(4-) + ADP <-> ATP + beta-D-fructofuranose 6-phosphate(2-) in the intracellular. ATP:D-fructose-6-phosphate 1-phosphotransferase (EC 2.7.1.11), encoded by UMN798_1383 or UMN798_3542 or UMN798_4406 or UMN798_4428 or UMN798_4780 or MetaCyc_GH9O_2011_MONOMER or MetaCyc_GH9O_5024_MONOMER.
- H2O + D-fructofuranose 1,6-bisphosphate(4-) <-> beta-D-fructofuranose 6-phosphate(2-) + phosphate in the intracellular. D-Fructose-1,6-bisphosphate 1-phosphohydrolase (EC 3.1.3.11), encoded by UMN798_4428 or UMN798_4780 or UMN798_1383 or UMN798_3542 or UMN798_4406 or MetaCyc_GH9O_5050_MONOMER or MetaCyc_GH9O_5545_MONOMER.
- beta-D-fructofuranose 6-phosphate(2-) <-> alpha-D-glucose 6-phosphate(2-) in the intracellular. alpha-D-Glucose 6-phosphate ketol-isomerase (EC 5.3.1.9), encoded by UMN798_2991 or UMN798_4579 or MetaCyc_GH9O_5189_MONOMER.
- H(+) + AMP + D-fructofuranose 1,6-bisphosphate(4-) <-> ADP + beta-D-fructofuranose 6-phosphate(2-) in the intracellular. ADP:D-fructose-6-phosphate 1-phosphotransferase (EC 2.7.1.146), encoded by UMN798_1383 or UMN798_3542 or UMN798_4406 or UMN798_4428 or UMN798_4780.
- D-glucono-1,5-lactone + Ubiquinol <-> D-glucopyranose + Ubiquinone in the intracellular. D-glucose:ubiquinone oxidoreductase (EC 1.1.5.2), encoded by UMN798_0188.
- AH2 + D-glucono-1,5-lactone <-> D-glucopyranose + an oxidized electron acceptor in the intracellular. D-glucose:acceptor 1-oxidoreductase (EC 1.1.99.10, 1.1.99.35), encoded by UMN798_0188 or MetaCyc_GH9O_207_MONOMER.
- H(+) + 2-phospho-D-glycerate + ADP <-> D-glycerate + ATP in the intracellular. ATP:(R)-glycerate 2-phosphotransferase (EC 2.7.1.165, 2.7.1.31), encoded by MetaCyc_GH9O_4043_MONOMER.